One subsystem of AGORA2 Salmonella enterica subsp enterica serovar Newport str CVM N1543, a genome-scale metabolic model of Salmonella enterica subsp enterica serovar Newport str CVM N1543, version 2.01: 15 reactions and 19 genes.

- D-ribulose 5-phosphate(2-) => 3,4-dihydroxy-2-butanone 4-phosphate + Formate + H+ in the cytosol. 3,4-Dihydroxy-2-butanone-4-phosphate synthase (EC 4.1.99.12), encoded by 858307.3.3388_6.peg. MetaNetX MNXR26412.
- 4-(1-D-Ribitylamino)-5-aminouracil + 3,4-dihydroxy-2-butanone 4-phosphate => 6,7-Dimethyl-8-(1-D-ribityl)lumazine + 2 H2O + phosphate in the cytosol. riboflavin synthase (EC 2.5.1.9), encoded by 858307.3.1994_8.peg. MetaNetX MNXR82301.
- 2 6,7-Dimethyl-8-(1-D-ribityl)lumazine => 4-(1-D-Ribitylamino)-5-aminouracil + Riboflavin in the cytosol. riboflavin synthase (EC 2.5.1.9), encoded by 858307.3.1005_10.peg. MetaNetX MNXR84099.
- CTP + Riboflavin <=> CDP + FMN + H+ in the cytosol. CTP:riboflavin 5-phosphotransferase, encoded by WP_000706460.1.
- FMN + H2O => phosphate + Riboflavin in the cytosol. Acid Phosphatase (FMN) (EC 3.1.3.2), encoded by WP_031606651.1 or WP_000985570.1 or WP_000217910.1. MetaNetX MNXR68280.
- ATP + Riboflavin => ADP + FMN + H+ in the cytosol. Riboflavin Kinase (EC 2.7.1.26), encoded by 858307.3.457_19_17.peg. KEGG R00549; MetaNetX MNXR103429.
- ATP + FMN + H+ => FAD + Diphosphate in the cytosol. FMN Adenylyltransferase (EC 2.7.7.2), encoded by 858307.3.457_19_17.peg. Rhea 17240; KEGG R00161; MetaNetX MNXR95501.
- 2,5-Diamino-6-(ribosylamino)-4-(3H)-pyrimidinone 5-phosphate + H2O + H+ => 5-Amino-6-(5-phosphoribosylamino)uracil + Ammonium in the cytosol. diaminohydroxyphosphoribosylaminopryrimidine deaminase (25drapp) (EC 3.5.4.26), encoded by 858307.3.1993_2_5.peg.
- 5-Amino-6-(5-phosphoribosylamino)uracil + H+ + NADPH => 5-Amino-6-(5-phosphoribitylamino)uracil + NADP+ in the cytosol. 5-amino-6-(5-phosphoribosylamino)uracil reductase (EC 1.1.1.193), encoded by 858307.3.1993_2_5.peg. MetaNetX MNXR745.
- 5-Amino-6-(5-phosphoribitylamino)uracil + H2O => 4-(1-D-Ribitylamino)-5-aminouracil + phosphate in the cytosol. pyrimidine phosphatase (EC 3.1.3.-), encoded by WP_000840121.1. MetaNetX MNXR4352.
- 4 Fe2+ + 4 H+ + O2 => 4 Fe3+ + 2 H2O in the cytosol. Ferroxidase (EC 1.16.3.1), encoded by SEEN543_RS17575. MetaNetX MNXR2250.
- GTP + 3 H2O => 2,5-Diamino-6-hydroxy-4-(5-phosphoribosylamino)-pyrimidine + Formate + 2 H+ + Diphosphate in the cytosol. GTP cyclohydrolase II (EC 3.5.4.25), encoded by 858307.3.3962.peg. MetaNetX MNXR2835.
- 2,5-Diamino-6-hydroxy-4-(5-phosphoribosylamino)-pyrimidine + H2O + H+ => 5-Amino-6-(5-phosphoribosylamino)uracil + Ammonium in the cytosol. diaminohydroxyphosphoribosylaminopyrimidine deaminase (EC 3.5.4.26), encoded by SEEN543_RS15415 and SEEN543_RS15415. MetaNetX MNXR82287.
- ATP + GTP => AMP + Guanosine 3-diphosphate 5-triphosphate + H+ in the cytosol. GTP diphosphokinase (EC 2.7.6.5), encoded by SEEN543_RS09700 or SEEN543_RS05355. MetaNetX MNXR69192.
- H2O + NMN => phosphate + N-Ribosylnicotinamide in the cytosol. 5-Nucleotidase (dTMP) (EC 3.1.3.35, 3.1.3.5, 3.1.3.89), encoded by (SEEN543_RS03330 or SEEN543_RS13330 or SEEN543_RS15830) or SEEN543_RS11360. MetaNetX MNXR15016.

Subsystem: Vitamin B2 metabolism